Sphingolipid metabolism in Lactiplantibacillus plantarum ZJ316
Subsystem of 1284663.3 (emmamglass/PATHGENN), a genome-scale metabolic model of Lactiplantibacillus plantarum ZJ316. It holds 3 reactions and 7 genes.
The model file names no subsystems; reactions are grouped by the subsystem or pathway that their identifiers have in BiGG, VMH, KEGG or MetaCyc, so a group may be only a fragment of its pathway.
Identifiers like lrs:PX52LOC_03356 are KEGG genes, often of other species, which seem to stand in for this genome's matching genes.

reaction | equation | compartment | EC | gene rule | PMID
rxn15402_c: R06099 | LacCer + H2O <-> alpha-D-Galactose + Glucocerebroside | cytosol | 3.2.1.23 | lrs:PX52LOC_03356 or lpl:lp_3484 or lpt:zj316_0112 | -
rxn06798_c: Sulfatide sulfohydrolase | Sulfatide + H2O <-> Cerebroside + Sulfate + H+ | cytosol | 3.1.6.1, 3.1.6.8 | vir:X953_15095 | -
rxn33707_c: Digalactosylceramide galactohydrolase | Digalactosylceramide + H2O <-> beta D-Galactose + Cerebroside | cytosol | 3.2.1.22 | lpt:zj316_0114 or lpt:zj316_0391 or lpt:zj316_0097 | -